Alternate Carbon, Ascorbate and Aldarate Metabolism in an organism or community that the file does not name
Subsystem of AA7 (Toepfer-Lab/C7-maize-syncom), a genome-scale metabolic model of an organism or community that the file does not name. It holds 5 reactions and 5 genes.
The model file names no subsystems; reactions are grouped by the subsystem or pathway that their identifiers have in BiGG, VMH, KEGG or MetaCyc, so a group may be only a fragment of its pathway.

reaction | equation | compartment | EC | gene rule | PMID
5 dehydro 4 deoxyglucarate dehydratase   decarboxylating | 5-Dehydro-4-deoxy-D-glucarate + H+ -> 2 5 Dioxopentanoate + CO2 + H2O | cytosol | - | WP_060485116.1 | -
Ketoglutarate semialdehyde dehydrogenase | 2 5 Dioxopentanoate + H2O + NADP+ <-> 2-Oxoglutarate + 2 H+ + NADPH | cytosol | - | WP_079228371.1 or WP_079229312.1 | -
2 5 diketo D gluconate reductase | 2,5-diketo-D-gluconate + H+ + NADPH -> 2-Dehydro-D-gluconate + NADP+ | cytosol | - | WP_079227476.1 | -
Galacturonate dehydrogenase | D-Galacturonate + H2O + NAD+ <-> D-Galactarate + 2 H+ + NADH | cytosol | - | WP_079226843.1 | -
Glucoronate dehydrogenase | D-Glucuronate + H2O + NAD+ <-> D-Glucarate + 2 H+ + NADH | cytosol | - | WP_079226843.1 | -